ijo1366_netrxn_irreversible (dmccloskey/SBaaS): Valine, Leucine, and Isoleucine Metabolism
Organism: Escherichia coli str. K-12 substr. MG1655
16 reactions and 10 genes.

1. dihydroxy-acid dehydratase (2,3-dihydroxy-3-methylbutanoate) (DHAD1), EC 4.2.1.9
   (R)-2,3-Dihydroxy-3-methylbutanoate -> H2O + 3-Methyl-2-oxobutanoate  (cytoplasm)
   Genes: ilvD

2. 2-isopropylmalate synthase (IPPS), EC 2.3.3.13
   Acetyl-CoA + H2O + 3-Methyl-2-oxobutanoate -> H+ + CoA + 3-Carboxy-3-hydroxy-4-methylpentanoate  (cytoplasm)
   Genes: leuA

3. IPPMIb_reverse
   3-Carboxy-3-hydroxy-4-methylpentanoate -> 2-Isopropylmaleate + H2O  (cytoplasm)
   Genes: leuD and leuC

4. 2-isopropylmalate hydratase (IPPMIb), EC 4.2.1.33
   2-Isopropylmaleate + H2O -> 3-Carboxy-3-hydroxy-4-methylpentanoate  (cytoplasm)
   Genes: leuD and leuC

5. IPPMIa_reverse
   H2O + 2-Isopropylmaleate -> 3-Carboxy-2-hydroxy-4-methylpentanoate  (cytoplasm)
   Genes: leuD and leuC

6. 3-isopropylmalate dehydrogenase (IPMD), EC 1.1.1.85
   NAD+ + 3-Carboxy-2-hydroxy-4-methylpentanoate -> 3-Carboxy-4-methyl-2-oxopentanoate + H+ + NADH  (cytoplasm)
   Genes: leuB

7. 2-Oxo-4-methyl-3-carboxypentanoate decarboxylation (OMCDC), EC 1.1.1.85
   3-Carboxy-4-methyl-2-oxopentanoate + H+ -> CO2 + 4-Methyl-2-oxopentanoate  (cytoplasm)
   Genes: none (spontaneous)

8. leucine transaminase (irreversible) (LEUTAi), EC 2.6.1.42, 2.6.1.6, 2.6.1.67
   L-Glutamate + 4-Methyl-2-oxopentanoate -> L-Leucine + 2-Oxoglutarate  (cytoplasm)
   Genes: ilvE or tyrB

9. isoleucine transaminase (ILETA), EC 2.6.1.42
   L-Isoleucine + 2-Oxoglutarate -> L-Glutamate + (S)-3-Methyl-2-oxopentanoate  (cytoplasm)
   Genes: ilvE

10. ILETA_reverse
   (S)-3-Methyl-2-oxopentanoate + L-Glutamate -> 2-Oxoglutarate + L-Isoleucine  (cytoplasm)
   Genes: ilvE

11. valine transaminase (VALTA), EC 2.6.1.42, 2.6.1.6
   L-Valine + 2-Oxoglutarate -> L-Glutamate + 3-Methyl-2-oxobutanoate  (cytoplasm)
   Genes: ilvE

12. Valine-pyruvate aminotransferase (VPAMTr), EC 2.6.1.66
   L-Alanine + 3-Methyl-2-oxobutanoate -> L-Valine + Pyruvate  (cytoplasm)
   Genes: avtA

13. VPAMTr_reverse
   Pyruvate + L-Valine -> L-Alanine + 3-Methyl-2-oxobutanoate  (cytoplasm)
   Genes: avtA

14. VALTA_reverse
   L-Glutamate + 3-Methyl-2-oxobutanoate -> L-Valine + 2-Oxoglutarate  (cytoplasm)
   Genes: ilvE

15. 3-isopropylmalate dehydratase (IPPMIa), EC 4.2.1.33
   3-Carboxy-2-hydroxy-4-methylpentanoate -> H2O + 2-Isopropylmaleate  (cytoplasm)
   Genes: leuD and leuC

16. L-threonine deaminase (THRD_L), EC 4.3.1.19
   L-Threonine -> Ammonium + 2-Oxobutanoate  (cytoplasm)
   Genes: tdcB or ilvA

Genes: ilvD, ilvE, leuB, leuD, leuC, leuA, tyrB, tdcB, ilvA, avtA